Metabolic pathways - Helicobacter cholecystus (part 4 of 4)
KEGG pathway hcl01100
Organism: Helicobacter cholecystus (Prokaryotes > Bacteria > Campylobacterota > Helicobacter)
Projected from a reference pathway through KEGG orthologs, so not all of it need apply to this organism.

## Further reactions
* Mercaptopyruvate <=> L-Cysteine. L-Cysteine + 2-Oxoglutarate <=> Mercaptopyruvate + Glutamate (R00896, EC 2.6.1.1). Catalysed by aspartate aminotransferase: NCTC13205_00476.
* Oxaloacetate <=> L-Aspartate. L-Aspartate + H2O + Oxygen <=> Oxaloacetate + Ammonia + Hydrogen peroxide (R00357, EC 1.4.3.16). Catalysed by L-aspartate oxidase: nadB.
* D-Glutamate <=> D-Glutamine. D-Glutamine + H2O <=> D-Glutamate + Ammonia (R01579, EC 3.5.1.2). Catalysed by phosphoribosylformylglycinamidine synthase subunit PurQ / glutaminase: purQ.
* GTP <=> Guanosine 3'-diphosphate 5'-triphosphate. ATP + GTP <=> AMP + Guanosine 3'-diphosphate 5'-triphosphate (R00429, EC 2.7.6.5). Catalysed by GTP diphosphokinase / guanosine-3',5'-bis(diphosphate) 3'-diphosphatase: spoT (NCTC13205_00845).
* Guanosine 3'-diphosphate 5'-triphosphate <=> Guanosine 3',5'-bis(diphosphate). Guanosine 3'-diphosphate 5'-triphosphate + H2O <=> Guanosine 3',5'-bis(diphosphate) + Orthophosphate (R03409, EC 3.6.1.11, 3.6.1.40). Catalysed by exopolyphosphatase / guanosine-5'-triphosphate,3'-diphosphate pyrophosphatase: ppx (NCTC13205_00712).
* Guanosine 3',5'-bis(diphosphate) <=> GDP. Guanosine 3',5'-bis(diphosphate) + H2O <=> GDP + Diphosphate (R00336, EC 3.1.7.2). Catalysed by GTP diphosphokinase / guanosine-3',5'-bis(diphosphate) 3'-diphosphatase: spoT.
* 3',5'-Cyclic GMP <=> GMP. 3',5'-Cyclic GMP + H2O <=> GMP (R01234, EC 3.1.4.17). Catalysed by 3',5'-cyclic-nucleotide phosphodiesterase: NCTC13205_00178.
* Guanine <=> GMP. GMP + Diphosphate <=> Guanine + 5-Phospho-alpha-D-ribose 1-diphosphate (R01229, EC 2.4.2.22). Catalysed by xanthine phosphoribosyltransferase: gpt (NCTC13205_00986).
* Xanthine <=> Xanthosine 5'-phosphate. Xanthosine 5'-phosphate + Diphosphate <=> Xanthine + 5-Phospho-alpha-D-ribose 1-diphosphate (R02142, EC 2.4.2.22). Catalysed by xanthine phosphoribosyltransferase: gpt.
* Xanthosine 5'-phosphate <=> Xanthosine. Xanthosine 5'-phosphate + H2O <=> Xanthosine + Orthophosphate (R02719, EC 3.1.3.5). Catalysed by 5'/3'-nucleotidase: surE.
* dGTP <=> dGMP. dGTP + H2O <=> dGMP + Diphosphate (R01855, EC 3.6.1.-). Catalysed by XTP/dITP diphosphohydrolase: NCTC13205_00039.
* Deoxyguanosine <=> dGMP. dGMP + H2O <=> Deoxyguanosine + Orthophosphate (R01968, EC 3.1.3.5). Catalysed by 5'/3'-nucleotidase: surE.
* Tetrahydrofolate <=> 10-Formyltetrahydrofolate. 10-Formyltetrahydrofolate + H2O <=> Formate + Tetrahydrofolate (R00944, EC 3.5.1.10). Catalysed by formyltetrahydrofolate deformylase: purU (NCTC13205_00169).
* Tetrahydrofolate <=> 10-Formyltetrahydrofolate. L-Methionyl-tRNA + 10-Formyltetrahydrofolate <=> Tetrahydrofolate + N-Formylmethionyl-tRNA (R03940, EC 2.1.2.9). Catalysed by methionyl-tRNA formyltransferase: fmt (NCTC13205_01354).
* Tetrahydrofolate <=> 5,10-Methenyltetrahydrofolate. 5'-Phosphoribosylglycinamide + 5,10-Methenyltetrahydrofolate + H2O <=> 5'-Phosphoribosyl-N-formylglycinamide + Tetrahydrofolate (R04326, EC 2.1.2.2). Catalysed by phosphoribosylglycinamide formyltransferase 1: purN.
* Thiosulfate <=> Sulfite. Thiosulfate + Cyanide ion <=> Sulfite + Thiocyanate (R01931, EC 2.8.1.1). Catalysed by thiosulfate/3-mercaptopyruvate sulfurtransferase: NCTC13205_00865.
* Sulfite <=> Sulfate. Sulfite + H2O + 2 Ferricytochrome c <=> Sulfate + 2 Ferrocytochrome c + 2 H+ (R00528, EC 1.8.2.1). Catalysed by sulfite dehydrogenase (cytochrome) subunit A: NCTC13205_00697.
* Adenylyl sulfate <=> P1,P4-Bis(5'-adenosyl)tetraphosphate. Adenylyl sulfate + ATP <=> Sulfate + P1,P4-Bis(5'-adenosyl)tetraphosphate (R01618, EC 2.7.7.53). Catalysed by ATP adenylyltransferase: NCTC13205_00135.
* AMP <=> Adenine. AMP + Diphosphate <=> Adenine + 5-Phospho-alpha-D-ribose 1-diphosphate (R00190, EC 2.4.2.7). Catalysed by adenine phosphoribosyltransferase: apt (NCTC13205_00802).
* P1,P4-Bis(5'-adenosyl)tetraphosphate <=> ADP. ADP + ATP <=> Orthophosphate + P1,P4-Bis(5'-adenosyl)tetraphosphate (R00126, EC 2.7.7.53). Catalysed by ATP adenylyltransferase: NCTC13205_00135.
* 3',5'-Cyclic AMP <=> AMP. 3',5'-Cyclic AMP + H2O <=> AMP (R00191, EC 3.1.4.17). Catalysed by 3',5'-cyclic-nucleotide phosphodiesterase: NCTC13205_00178.
* dADP <=> dAMP. ATP + dAMP <=> ADP + dADP (R01547, EC 2.7.4.3). Catalysed by adenylate kinase: adk.
* dAMP <=> Deoxyadenosine. dAMP + H2O <=> Deoxyadenosine + Orthophosphate (R02088, EC 3.1.3.5). Catalysed by 5'/3'-nucleotidase: surE.
* 1-(5'-Phosphoribosyl)-5-amino-4-imidazolecarboxamide <=> 5-Amino-4-imidazolecarboxyamide. 1-(5'-Phosphoribosyl)-5-amino-4-imidazolecarboxamide + Diphosphate <=> 5-Amino-4-imidazolecarboxyamide + 5-Phospho-alpha-D-ribose 1-diphosphate (R04378, EC 2.4.2.7). Catalysed by adenine phosphoribosyltransferase: apt.
* Hypoxanthine <=> Adenine. Adenine + H2O <=> Hypoxanthine + Ammonia (R01244, EC 3.5.4.2). Catalysed by adenine deaminase: NCTC13205_00474.
* Dimethylallyl diphosphate <=> tRNA containing 6-isopentenyladenosine. Dimethylallyl diphosphate + tRNA adenine <=> Diphosphate + tRNA containing 6-isopentenyladenosine (R01122, EC 2.5.1.75). Catalysed by tRNA dimethylallyltransferase: miaA (NCTC13205_00733).
* 2-Oxobutanoate <=> Propanoyl-CoA. 2 Oxidized ferredoxin + 2-Oxobutanoate + CoA <=> 2 Reduced ferredoxin + Propanoyl-CoA + CO2 + 2 H+ (R01199, EC 1.2.7.1). Catalysed by pyruvate ferredoxin oxidoreductase alpha subunit: porA; pyruvate ferredoxin oxidoreductase beta subunit: porB; pyruvate ferredoxin oxidoreductase delta subunit: porD; pyruvate ferredoxin oxidoreductase gamma subunit: porC.
* D-Fructose 1-phosphate <=> Glycerone phosphate. D-Fructose 1-phosphate <=> Glycerone phosphate + D-Glyceraldehyde (R02568, EC 4.1.2.13). Catalysed by fructose-bisphosphate aldolase, class II: fba.
* D-Fructose 1-phosphate <=> D-Fructose 1,6-bisphosphate. ATP + D-Fructose 1-phosphate <=> ADP + D-Fructose 1,6-bisphosphate (R13203, EC 2.7.1.56). Catalysed by 1-phosphofructokinase: lacC (NCTC13205_00239).
* D-Fructose <=> D-Fructose 1-phosphate. Protein N(pi)-phospho-L-histidine + D-Fructose <=> Protein histidine + D-Fructose 1-phosphate (R03232, EC 2.7.1.202). Catalysed by fructose PTS system EIIBC or EIIC component: fruA (NCTC13205_00240).
* CMP <=> Cytidine. CMP + H2O <=> Cytidine + Orthophosphate (R00511, EC 3.1.3.5). Catalysed by 5'/3'-nucleotidase: surE.
* dCTP <=> dUTP. dCTP + H2O <=> dUTP + Ammonia (R02325, EC 3.5.4.13). Catalysed by dCTP deaminase: dcd (NCTC13205_01301).
* dUDP <=> dUMP. ATP + dUMP <=> ADP + dUDP (R02098, EC 2.7.4.9). Catalysed by dTMP kinase: tmk.
* L-Serine <=> Dehydroalanine. L-Serine <=> Dehydroalanine + H2O (R00590, EC 4.3.1.17). Catalysed by L-serine dehydratase: tdcG.
* L-Serine <=> 5,10-Methylenetetrahydromethanopterin. L-Serine + 5,6,7,8-Tetrahydromethanopterin <=> 5,10-Methylenetetrahydromethanopterin + Glycine + H2O (R09099, EC 2.1.2.1). Catalysed by glycine hydroxymethyltransferase: glyA.
* Uroporphyrinogen I <=> Coproporphyrinogen I. Uroporphyrinogen I <=> Coproporphyrinogen I + 4 CO2 (R04972, EC 4.1.1.37). Catalysed by uroporphyrinogen decarboxylase: hemE.
* Hydroxyproline <=> L-1-Pyrroline-3-hydroxy-5-carboxylate. Hydroxyproline + NAD+ <=> L-1-Pyrroline-3-hydroxy-5-carboxylate + NADH + H+ (R03291, EC 1.5.1.2). Catalysed by pyrroline-5-carboxylate reductase: proC.
* Hydroxyproline <=> L-1-Pyrroline-3-hydroxy-5-carboxylate. Hydroxyproline + NADP+ <=> L-1-Pyrroline-3-hydroxy-5-carboxylate + NADPH + H+ (R03293, EC 1.5.1.2). Catalysed by pyrroline-5-carboxylate reductase: proC.
* alpha-D-Ribose 1-phosphate <=> D-Ribose 5-phosphate (R01057, EC 5.4.2.2). Catalysed by phosphomannomutase / phosphoglucomutase: glmM_1.
* UMP <=> Uridine. UMP + H2O <=> Uridine + Orthophosphate (R00963, EC 3.1.3.5). Catalysed by 5'/3'-nucleotidase: surE.
* Thiamin diphosphate <=> Thiamin triphosphate. Thiamin diphosphate + ADP <=> Thiamin triphosphate + AMP (R11319, EC 2.7.4.3). Catalysed by adenylate kinase: adk.
* 2-Polyprenyl-6-methoxy-1,4-benzoquinone <=> 2-Polyprenyl-3-methyl-6-methoxy-1,4-benzoquinone. 2-Polyprenyl-6-methoxy-1,4-benzoquinone + S-Adenosyl-L-methionine <=> 2-Polyprenyl-3-methyl-6-methoxy-1,4-benzoquinone + S-Adenosyl-L-homocysteine (R08774). Catalysed by demethylmenaquinone methyltransferase / 2-methoxy-6-polyprenyl-1,4-benzoquinol methylase: ubiE.
* Carboxynorspermidine <=> Norspermidine. Carboxynorspermidine <=> Norspermidine + CO2 (R09082, EC 4.1.1.96). Catalysed by carboxynorspermidine decarboxylase: NCTC13205_00620.
* meso-2,6-Diaminoheptanedioate <=> UDP-N-acetylmuramoyl-L-alanyl-gamma-D-glutamyl-meso-2,6-diaminopimelate. ATP + UDP-N-acetylmuramoyl-L-alanyl-D-glutamate + meso-2,6-Diaminoheptanedioate <=> ADP + Orthophosphate + UDP-N-acetylmuramoyl-L-alanyl-gamma-D-glutamyl-meso-2,6-diaminopimelate (R02788, EC 6.3.2.13). Catalysed by UDP-N-acetylmuramoyl-L-alanyl-D-glutamate--2,6-diaminopimelate ligase: murE (NCTC13205_01255).
* UDP-N-acetylmuramoyl-L-alanyl-gamma-D-glutamyl-meso-2,6-diaminopimelate <=> UDP-N-acetylmuramoyl-L-alanyl-D-glutamyl-6-carboxy-L-lysyl-D-alanyl-D-alanine. ATP + UDP-N-acetylmuramoyl-L-alanyl-gamma-D-glutamyl-meso-2,6-diaminopimelate + D-Alanyl-D-alanine <=> ADP + Orthophosphate + UDP-N-acetylmuramoyl-L-alanyl-D-glutamyl-6-carboxy-L-lysyl-D-alanyl-D-alanine (R04617, EC 6.3.2.10). Catalysed by UDP-N-acetylmuramoyl-tripeptide--D-alanyl-D-alanine ligase: murF (NCTC13205_00134).
* UDP-N-acetylmuramoyl-L-alanyl-D-glutamyl-6-carboxy-L-lysyl-D-alanyl-D-alanine <=> Undecaprenyl-diphospho-N-acetylmuramoyl-L-alanyl-D-glutamyl-meso-2,6-diaminopimeloyl-D-alanyl-D-alanine. UDP-N-acetylmuramoyl-L-alanyl-D-glutamyl-6-carboxy-L-lysyl-D-alanyl-D-alanine + di-trans,poly-cis-Undecaprenyl phosphate <=> UMP + Undecaprenyl-diphospho-N-acetylmuramoyl-L-alanyl-D-glutamyl-meso-2,6-diaminopimeloyl-D-alanyl-D-alanine (R05630, EC 2.7.8.13). Catalysed by phospho-N-acetylmuramoyl-pentapeptide-transferase: mraY (NCTC13205_01197).
* Undecaprenyl-diphospho-N-acetylmuramoyl-L-alanyl-D-glutamyl-meso-2,6-diaminopimeloyl-D-alanyl-D-alanine <=> Undecaprenyl-diphospho-N-acetylmuramoyl-(N-acetylglucosamine)-L-alanyl-D-glutamyl-meso-2,6-diaminopimeloyl-D-alanyl-D-alanine. Undecaprenyl-diphospho-N-acetylmuramoyl-L-alanyl-D-glutamyl-meso-2,6-diaminopimeloyl-D-alanyl-D-alanine + UDP-N-acetyl-alpha-D-glucosamine <=> Undecaprenyl-diphospho-N-acetylmuramoyl-(N-acetylglucosamine)-L-alanyl-D-glutamyl-meso-2,6-diaminopimeloyl-D-alanyl-D-alanine + UDP (R05032, EC 2.4.1.227). Catalysed by UDP-N-acetylglucosamine--N-acetylmuramyl-(pentapeptide) pyrophosphoryl-undecaprenol N-acetylglucosamine transferase: murG (NCTC13205_00708).
* 3-Hydroxyanthranilate <=> Cinnavalininate. 2 3-Hydroxyanthranilate + 4 Oxygen <=> Cinnavalininate + 2 Superoxide + 2 Hydrogen peroxide + 2 H+ (R02670, EC 1.11.1.6). Catalysed by catalase: katA (NCTC13205_00256).
* Nicotinate D-ribonucleotide <=> Nicotinate D-ribonucleoside. Nicotinate D-ribonucleotide + H2O <=> Nicotinate D-ribonucleoside + Orthophosphate (R03346, EC 3.1.3.5). Catalysed by 5'/3'-nucleotidase: surE.
* NAD+ <=> NADP+. ATP + NAD+ <=> ADP + NADP+ (R00104, EC 2.7.1.23). Catalysed by NAD+ kinase: ppnK (NCTC13205_00978).
* dGDP <=> dGMP. ATP + dGMP <=> ADP + dGDP (R02090, EC 2.7.4.8). Catalysed by guanylate kinase: gmk.
* L-Alanine <=> D-Alanine (R00401, EC 5.1.1.1). Catalysed by alanine racemase: alr (NCTC13205_00392).
* Formate <=> CO2. Formate + NAD+ <=> H+ + CO2 + NADH (R00519, EC 1.17.1.9). Catalysed by formate dehydrogenase major subunit: fdhA (NCTC13205_00675); formate dehydrogenase iron-sulfur subunit: fdhB (NCTC13205_00676); formate dehydrogenase subunit gamma: fdhC (NCTC13205_00677).
* Thymidine <=> dTMP. dTMP + H2O <=> Thymidine + Orthophosphate (R01569, EC 3.1.3.5). Catalysed by 5'/3'-nucleotidase: surE.
* 7,8-Diaminononanoate <=> 8-Amino-7-(carboxyamino)nonanoate. 7,8-Diaminononanoate + CO2 <=> 8-Amino-7-(carboxyamino)nonanoate (R12933, EC 6.3.3.3). Catalysed by dethiobiotin synthetase: bioD.
* Biotin <=> Biotinyl-5'-AMP. ATP + Biotin <=> Diphosphate + Biotinyl-5'-AMP (R01074, EC 6.3.4.15). Catalysed by BirA family transcriptional regulator, biotin operon repressor / biotin---[acetyl-CoA-carboxylase] ligase: birA (NCTC13205_01355).
* Biotinyl-5'-AMP <=> Holo-[carboxylase]. Biotinyl-5'-AMP + Apo-[carboxylase] <=> AMP + Holo-[carboxylase] (R05145, EC 6.3.4.15). Catalysed by BirA family transcriptional regulator, biotin operon repressor / biotin---[acetyl-CoA-carboxylase] ligase: birA.
* HCO3- <=> CO2. HCO3- + H+ <=> CO2 + H2O (R10092, EC 4.2.1.1). Catalysed by carbonic anhydrase: icfA (NCTC13205_00812).
* Reduced FMN <=> Prenylated FMNH2. Dimethylallyl phosphate + Reduced FMN <=> Prenylated FMNH2 + Orthophosphate (R11225, EC 2.5.1.129). Catalysed by flavin prenyltransferase: ubiD.
* Trimethylamine <=> Trimethylamine N-oxide. Trimethylamine + 2 Ferricytochrome c + H2O <=> Trimethylamine N-oxide + 2 Ferrocytochrome c + 2 H+ (R02560, EC 1.7.2.3). Catalysed by trimethylamine-N-oxide reductase (cytochrome c): bisC (NCTC13205_00109).
* Molybdoenzyme molybdenum cofactor <=> Guanylyl molybdenum cofactor. Molybdoenzyme molybdenum cofactor + GTP <=> Guanylyl molybdenum cofactor + Diphosphate (R11581, EC 2.7.7.77). Catalysed by molybdenum cofactor guanylyltransferase: mobA (NCTC13205_01034).
* Propanoate <=> Propanoyl phosphate. ATP + Propanoate <=> ADP + Propanoyl phosphate (R01353, EC 2.7.2.1). Catalysed by acetate kinase: ackA.
* Agmatine <=> N-Carbamoylputrescine. Agmatine + H2O <=> N-Carbamoylputrescine + Ammonia (R01416, EC 3.5.3.12). Catalysed by agmatine deiminase: aguA (NCTC13205_00297).
* N-Carbamoylputrescine <=> Putrescine. N-Carbamoylputrescine + H2O <=> Putrescine + CO2 + Ammonia (R01152, EC 3.5.1.53). Catalysed by N-carbamoylputrescine amidase: NCTC13205_00204.
* Carboxyspermidine <=> Spermidine. Carboxyspermidine <=> Spermidine + CO2 (R09081, EC 4.1.1.96). Catalysed by carboxynorspermidine decarboxylase: NCTC13205_00620.
* Agmatine <=> N1-[(S)-3-amino-3-carboxypropyl]agmatine. N1-[(S)-3-amino-3-carboxypropyl]agmatine + NADP+ + H2O <=> Agmatine + L-Aspartate 4-semialdehyde + NADPH + H+ (R13291, EC 1.5.1.55). Catalysed by carboxyaminopropylagmatine dehydrogenase: NCTC13205_00490.
* 3'-Phosphoadenylyl sulfate <=> Adenylyl sulfate. 3'-Phosphoadenylyl sulfate + H2O <=> Adenylyl sulfate + Orthophosphate (R00508, EC 3.1.3.7). Catalysed by 3'(2'), 5'-bisphosphate nucleotidase: cysQ (NCTC13205_00566).
* sn-Glycerol 3-phosphate <=> Glycerone phosphate. sn-Glycerol 3-phosphate + NAD+ <=> Glycerone phosphate + NADH + H+ (R00842, EC 1.1.1.94). Catalysed by glycerol-3-phosphate dehydrogenase (NAD(P)+): gpsA (NCTC13205_00494).
* sn-Glycerol 3-phosphate <=> Glycerone phosphate. sn-Glycerol 3-phosphate + NADP+ <=> Glycerone phosphate + NADPH + H+ (R00844, EC 1.1.1.94). Catalysed by glycerol-3-phosphate dehydrogenase (NAD(P)+): gpsA.
* sn-Glycerol 3-phosphate <=> 1-Acyl-sn-glycerol 3-phosphate. Acyl phosphate + sn-Glycerol 3-phosphate <=> 1-Acyl-sn-glycerol 3-phosphate + Orthophosphate (R12241, EC 2.3.1.275). Catalysed by acyl phosphate:glycerol-3-phosphate acyltransferase: plsY (NCTC13205_00960).
* 1,2-Diacyl-sn-glycerol <=> Phosphatidate. ATP + 1,2-Diacyl-sn-glycerol <=> ADP + Phosphatidate (R02240, EC 2.7.1.107). Catalysed by diacylglycerol kinase (ATP): dgkA (NCTC13205_00142).
* Taurocholate <=> Cholic acid. Taurocholate + H2O <=> Cholic acid + Taurine (R02797, EC 3.5.1.24). Catalysed by choloylglycine hydrolase: cbh (NCTC13205_00078).
* Glycocholate <=> Cholic acid. Glycocholate + H2O <=> Cholic acid + Glycine (R05835, EC 3.5.1.24). Catalysed by choloylglycine hydrolase: cbh.
* CDP-diacylglycerol <=> Phosphatidylglycerophosphate. CDP-diacylglycerol + sn-Glycerol 3-phosphate <=> CMP + Phosphatidylglycerophosphate (R01801, EC 2.7.8.5). Catalysed by CDP-diacylglycerol---glycerol-3-phosphate 3-phosphatidyltransferase: pgsA2 (NCTC13205_01180).
* Phosphatidylglycerophosphate <=> Phosphatidylglycerol. Phosphatidylglycerophosphate + H2O <=> Phosphatidylglycerol + Orthophosphate (R02029, EC 3.1.3.27). Catalysed by phosphatidylglycerophosphatase A: pgpA (NCTC13205_00021).
* D-Glucose 6-phosphate <=> D-Fructose 6-phosphate (R00771, EC 5.3.1.9). Catalysed by glucose-6-phosphate isomerase: pgi.
* Cys-Gly <=> Glycine + L-Cysteine. Cys-Gly + H2O <=> L-Cysteine + Glycine (R00899, EC 3.4.11.1, 3.4.13.-). Catalysed by leucyl aminopeptidase: pepA (NCTC13205_00800); dipeptidase D: pepD (NCTC13205_01033).
* R-S-Cysteinylglycine <=> S-Substituted L-cysteine. R-S-Cysteinylglycine + H2O <=> S-Substituted L-cysteine + Glycine (R04951, EC 3.4.11.1, 3.4.13.-). Catalysed by leucyl aminopeptidase: pepA; dipeptidase D: pepD.
* L-Fuculose 1-phosphate <=> Glycerone phosphate. L-Fuculose 1-phosphate <=> Glycerone phosphate + (S)-Lactaldehyde (R02262, EC 4.1.2.17). Catalysed by L-fuculose-phosphate aldolase: NCTC13205_01375.
* Nitroalkane <=> Nitrite. Ethylnitronate + Oxygen + Reduced FMN <=> Acetaldehyde + Nitrite + FMN + H2O (R00025, EC 1.13.12.16). Catalysed by nitronate monooxygenase: npd (NCTC13205_00843).
* L-Asparagine <=> L-Aspartate. L-Asparagine + H2O <=> L-Aspartate + Ammonia (R00485, EC 3.5.1.1). Catalysed by L-asparaginase: ansB (NCTC13205_01114).
* ITP <=> IMP. ITP + H2O <=> IMP + Diphosphate (R00720, EC 3.6.1.66). Catalysed by XTP/dITP diphosphohydrolase: NCTC13205_00039.
* ITP <=> IDP. ATP + IDP <=> ADP + ITP (R00722, EC 2.7.4.6). Catalysed by nucleoside-diphosphate kinase: ndk.
* 2-Oxosuccinamate <=> Oxaloacetate. 2-Oxosuccinamate + H2O <=> Oxaloacetate + Ammonia (R00348, EC 3.5.1.3). Catalysed by omega-amidase: NCTC13205_00210.
* Acyl-[acyl-carrier protein] <=> trans-2,3-Dehydroacyl-[acyl-carrier protein]. Acyl-[acyl-carrier protein] + NADP+ <=> trans-2,3-Dehydroacyl-[acyl-carrier protein] + NADPH + H+ (R01404, EC 1.3.1.10). Catalysed by enoyl-[acyl-carrier protein] reductase I: fabI.
* Deoxycytidine <=> dCMP. dCMP + H2O <=> Deoxycytidine + Orthophosphate (R01664, EC 3.1.3.5). Catalysed by 5'/3'-nucleotidase: surE.
* (R)-S-Lactoylglutathione <=> (R)-Lactate. (R)-S-Lactoylglutathione + H2O <=> Glutathione + (R)-Lactate (R01736, EC 3.1.2.6). Catalysed by hydroxyacylglutathione hydrolase: ycbL (NCTC13205_01322).
* Nicotinamide-beta-riboside <=> Nicotinamide D-ribonucleotide. Nicotinamide D-ribonucleotide + H2O <=> Nicotinamide-beta-riboside + Orthophosphate (R02323, EC 3.1.3.5). Catalysed by 5'/3'-nucleotidase: surE.
* Nicotinamide D-ribonucleotide <=> NAD+. ATP + Nicotinamide D-ribonucleotide <=> Diphosphate + NAD+ (R00137, EC 2.7.7.18). Catalysed by nicotinate-nucleotide adenylyltransferase: nadD.
* Deoxyuridine <=> dUMP. dUMP + H2O <=> Deoxyuridine + Orthophosphate (R02102, EC 3.1.3.5). Catalysed by 5'/3'-nucleotidase: surE.
* beta-D-Fructose 6-phosphate <=> alpha-D-Glucose 6-phosphate. alpha-D-Glucose 6-phosphate <=> beta-D-Fructose 6-phosphate (R02740, EC 5.3.1.9). Catalysed by glucose-6-phosphate isomerase: pgi.
* 3-Oxoacyl-[acyl-carrier protein] <=> (3R)-3-Hydroxyacyl-[acyl-carrier protein]. (3R)-3-Hydroxyacyl-[acyl-carrier protein] + NADP+ <=> 3-Oxoacyl-[acyl-carrier protein] + NADPH + H+ (R02767, EC 1.1.1.100). Catalysed by 3-oxoacyl-[acyl-carrier protein] reductase: fabG.
* (3R)-3-Hydroxyacyl-[acyl-carrier protein] <=> trans-2,3-Dehydroacyl-[acyl-carrier protein]. (3R)-3-Hydroxyacyl-[acyl-carrier protein] <=> trans-2,3-Dehydroacyl-[acyl-carrier protein] + H2O (R10208, EC 4.2.1.59). Catalysed by 3-hydroxyacyl-[acyl-carrier-protein] dehydratase: fabZ.
* UDP-N-acetylmuramoyl-L-alanine <=> UDP-N-acetylmuramoyl-L-alanyl-D-glutamate. ATP + UDP-N-acetylmuramoyl-L-alanine + D-Glutamate <=> ADP + Orthophosphate + UDP-N-acetylmuramoyl-L-alanyl-D-glutamate (R02783, EC 6.3.2.9). Catalysed by UDP-N-acetylmuramoylalanine--D-glutamate ligase: murD (NCTC13205_01198).
* UDP-N-acetylmuramoyl-L-alanyl-gamma-D-glutamyl-L-lysine <=> UDPMurNAc(oyl-L-Ala-D-gamma-Glu-L-Lys-D-Ala-D-Ala). ATP + UDP-N-acetylmuramoyl-L-alanyl-gamma-D-glutamyl-L-lysine + D-Alanyl-D-alanine <=> ADP + Orthophosphate + UDPMurNAc(oyl-L-Ala-D-gamma-Glu-L-Lys-D-Ala-D-Ala) (R04573, EC 6.3.2.10). Catalysed by UDP-N-acetylmuramoyl-tripeptide--D-alanyl-D-alanine ligase: murF.
* UDPMurNAc(oyl-L-Ala-D-gamma-Glu-L-Lys-D-Ala-D-Ala) <=> MurAc(oyl-L-Ala-D-gamma-Glu-L-Lys-D-Ala-D-Ala)-diphospho-undecaprenol. UDPMurNAc(oyl-L-Ala-D-gamma-Glu-L-Lys-D-Ala-D-Ala) + di-trans,poly-cis-Undecaprenyl phosphate <=> UMP + MurAc(oyl-L-Ala-D-gamma-Glu-L-Lys-D-Ala-D-Ala)-diphospho-undecaprenol (R05629, EC 2.7.8.13). Catalysed by phospho-N-acetylmuramoyl-pentapeptide-transferase: mraY.
* MurAc(oyl-L-Ala-D-gamma-Glu-L-Lys-D-Ala-D-Ala)-diphospho-undecaprenol <=> Undecaprenyl-diphospho-N-acetylmuramoyl-(N-acetylglucosamine)-L-alanyl-gamma-D-glutamyl-L-lysyl-D-alanyl-D-alanine. MurAc(oyl-L-Ala-D-gamma-Glu-L-Lys-D-Ala-D-Ala)-diphospho-undecaprenol + UDP-N-acetyl-alpha-D-glucosamine <=> Undecaprenyl-diphospho-N-acetylmuramoyl-(N-acetylglucosamine)-L-alanyl-gamma-D-glutamyl-L-lysyl-D-alanyl-D-alanine + UDP (R05662, EC 2.4.1.227). Catalysed by UDP-N-acetylglucosamine--N-acetylmuramyl-(pentapeptide) pyrophosphoryl-undecaprenol N-acetylglucosamine transferase: murG.
* XTP <=> Xanthosine 5'-phosphate. XTP + H2O <=> Xanthosine 5'-phosphate + Diphosphate (R02720, EC 3.6.1.66). Catalysed by XTP/dITP diphosphohydrolase: NCTC13205_00039.
* Pantetheine <=> Pantetheine 4'-phosphate. ATP + Pantetheine <=> ADP + Pantetheine 4'-phosphate (R02971, EC 2.7.1.33). Catalysed by type III pantothenate kinase: coaX.
* UDP-N-acetylmuramoyl-L-alanine <=> UDP-N-acetylmuramate. ATP + UDP-N-acetylmuramate + L-Alanine <=> ADP + Orthophosphate + UDP-N-acetylmuramoyl-L-alanine (R03193, EC 6.3.2.8). Catalysed by UDP-N-acetylmuramate--alanine ligase: murC (NCTC13205_00031).
* 2-Carboxy-2,5-dihydro-5-oxofuran-2-acetate <=> 2-Oxo-2,3-dihydrofuran-5-acetate. 2-Carboxy-2,5-dihydro-5-oxofuran-2-acetate <=> 2-Oxo-2,3-dihydrofuran-5-acetate + CO2 (R03470, EC 4.1.1.44). Catalysed by 4-carboxymuconolactone decarboxylase: NCTC13205_01223.
* 2',3'-Cyclic AMP <=> 3'-AMP. 2',3'-Cyclic AMP + H2O <=> 3'-AMP (R03537, EC 3.1.4.16). Catalysed by 2',3'-cyclic-nucleotide 2'-phosphodiesterase: NCTC13205_00654.
* 3'-AMP <=> Adenosine. 3'-AMP + H2O <=> Adenosine + Orthophosphate (R01562, EC 3.1.3.6). Catalysed by 5'/3'-nucleotidase: surE.
* 2',3'-Cyclic UMP <=> 3'-UMP. 2',3'-Cyclic UMP + H2O <=> 3'-UMP (R03538, EC 3.1.4.16). Catalysed by 2',3'-cyclic-nucleotide 2'-phosphodiesterase: NCTC13205_00654.
* 3'-UMP <=> Uridine. 3'-UMP + H2O <=> Uridine + Orthophosphate (R01877, EC 3.1.3.6). Catalysed by 5'/3'-nucleotidase: surE.
* Carbamate <=> Carbamoyl phosphate. ATP + Carbamate <=> ADP + Carbamoyl phosphate (R01395, EC 6.3.5.5). Catalysed by carbamoyl-phosphate synthase large subunit: carB; carbamoyl-phosphate synthase small subunit: carA.
* D-Allose 6-phosphate <=> D-Allulose 6-phosphate (R09030, EC 5.3.1.6). Catalysed by ribose 5-phosphate isomerase B: rpiB.
* Hydrogen selenide <=> Selenophosphoric acid. ATP + Hydrogen selenide + H2O <=> AMP + Selenophosphoric acid + Orthophosphate (R03595, EC 2.7.9.3). Catalysed by selenide, water dikinase: selD (NCTC13205_00769).
* Selenophosphoric acid <=> L-Selenocysteinyl-tRNA(Sec). L-Seryl-tRNA(Sec) + Selenophosphoric acid <=> L-Selenocysteinyl-tRNA(Sec) + Orthophosphate (R08219, EC 2.9.1.1). Catalysed by L-seryl-tRNA(Ser) seleniumtransferase: selA (NCTC13205_00261).
* Glutaminyl-tRNA <=> L-Glutamyl-tRNA(Gln). Glutaminyl-tRNA + L-Glutamate + Orthophosphate + ADP <=> L-Glutamyl-tRNA(Gln) + L-Glutamine + ATP + H2O (R03905, EC 6.3.5.7). Catalysed by aspartyl-tRNA(Asn)/glutamyl-tRNA(Gln) amidotransferase subunit A: gatA (NCTC13205_00694); aspartyl-tRNA(Asn)/glutamyl-tRNA(Gln) amidotransferase subunit B: gatB (NCTC13205_00362); aspartyl-tRNA(Asn)/glutamyl-tRNA(Gln) amidotransferase subunit C: gatC (NCTC13205_01059).
* 2',3'-Cyclic CMP <=> 3'-CMP. 2',3'-Cyclic CMP + H2O <=> 3'-CMP (R03929, EC 3.1.4.16). Catalysed by 2',3'-cyclic-nucleotide 2'-phosphodiesterase: NCTC13205_00654.
* 3'-CMP <=> Cytidine. 3'-CMP + H2O <=> Cytidine + Orthophosphate (R02370, EC 3.1.3.6). Catalysed by 5'/3'-nucleotidase: surE.
* L-Selenomethionine <=> Selenomethionyl-tRNA(Met). ATP + L-Selenomethionine + tRNA(Met) <=> AMP + Diphosphate + Selenomethionyl-tRNA(Met) (R04773, EC 6.1.1.10). Catalysed by methionyl-tRNA synthetase: metG (NCTC13205_00883).
* 2',3'-Cyclic GMP <=> Guanosine 3'-phosphate. 2',3'-Cyclic GMP + H2O <=> Guanosine 3'-phosphate (R05135, EC 3.1.4.16). Catalysed by 2',3'-cyclic-nucleotide 2'-phosphodiesterase: NCTC13205_00654.
* Guanosine 3'-phosphate <=> Guanosine. Guanosine 3'-phosphate + H2O <=> Guanosine + Orthophosphate (R02148, EC 3.1.3.6). Catalysed by 5'/3'-nucleotidase: surE.
* (S)-2-Aminobutanoate <=> 2-Oxobutanoate. (S)-2-Aminobutanoate + 2-Oxoglutarate <=> 2-Oxobutanoate + L-Glutamate (R10991, EC 2.6.1.42). Catalysed by branched-chain amino acid aminotransferase: ilvE.
* H. pylori KDO2-lipid IVA <=> Stearoyl-KDO2-lipid IVA. Octadecanoyl-[acyl-carrier protein] + H. pylori KDO2-lipid IVA <=> Stearoyl-KDO2-lipid IVA + Acyl-carrier protein (R12193, EC 2.3.1.-). Catalysed by Kdo2-lipid IVA lauroyltransferase/acyltransferase: NCTC13205_00710.
* Acyl-[acyl-carrier protein] <=> Acyl phosphate. Acyl-[acyl-carrier protein] + Orthophosphate <=> Acyl phosphate + Acyl-carrier protein (R12240, EC 2.3.1.274). Catalysed by phosphate acyltransferase: plsX (NCTC13205_01206).
* Acyl-[acyl-carrier protein] + Malonyl-[acyl-carrier protein] <=> 3-Oxoacyl-[acyl-carrier protein] + CO2 + Acyl-carrier protein (R02768, EC 2.3.1.179). Catalysed by 3-oxoacyl-[acyl-carrier-protein] synthase II: fabF.

## Other genes on the map
* fixN (NCTC13205_01009): cb-type cytochrome C oxidase subunit I [K00404; EC 7.1.1.9]
* ccoO (NCTC13205_01010): cb-type cytochrome C oxidase subunit II [K00405]
* ccoP (NCTC13205_01012): cb-type cytochrome C oxidase subunit III [K00406]
* fixQ (NCTC13205_01011): cb-type cytochrome C oxidase subunit IV [K00407]
* fbcF (NCTC13205_00788): cytochrome b6-F complex iron-sulfur subunit [K00411; EC 7.1.1.8]
* petB (NCTC13205_00789): ubiquinol cytochrome c oxidoreductase [K00412]
* petC (NCTC13205_00790): ubiquinol-cytochrome C reductase cytochrome subunit C [K00413]
* atpB (NCTC13205_00101): F0F1 ATP synthase subunit A [K02108]
* atpF (NCTC13205_01358): F0F1 ATP synthase subunit B' [K02109]
* atpF' (NCTC13205_01359): ATP synthase F0F1 subunit B [K02109]
* atpE (NCTC13205_00219): F0F1 ATP synthase subunit C [K02110]
* atpA (NCTC13205_01361): F0F1 ATP synthase subunit alpha [K02111; EC 7.1.2.2, 7.2.2.1]
* atpD (NCTC13205_01363): ATP synthase F1 sector subunit beta [K02112; EC 7.1.2.2, 7.2.2.1]
* atpH (NCTC13205_01360): F0F1 ATP synthase subunit delta [K02113]
* atpC (NCTC13205_01364): F0F1 ATP synthase subunit epsilon [K02114]
* atpG (NCTC13205_01362): F0F1 ATP synthase subunit gamma [K02115]
* waaC (NCTC13205_00711): putative lipopolysaccharide heptosyltransferase [K02841; EC 2.4.99.23]
* rfaF (NCTC13205_00278): ADP-heptose:LPS heptosyltransferase [K02843; EC 2.4.99.24]
* rfaL (NCTC13205_01337): O-antigen polymerase [K02847; EC 2.4.99.26]
* penA (NCTC13205_00438): penicillin-binding protein [K03587; EC 3.4.16.4]
* NCTC13205_00767: pyridine nucleotide-disulphide oxidoreductase [K03885; EC 1.6.5.9]
* mrcA (NCTC13205_00316): multimodular transpeptidase-transglycosylase [K05366; EC 2.4.99.28, 3.4.16.4]
* ftsI (NCTC13205_00346): penicillin-binding protein [K05515; EC 3.4.16.4]
* cyf (NCTC13205_00391): cytochrome c553 [K08738]
* NCTC13205_01281: cytochrome C553 (soluble cytochrome f) [K08738]

## Modules complete in this genome
* Shikimate pathway, phosphoenolpyruvate + erythrose-4P => chorismate (M00022)
* Ornithine biosynthesis, glutamate => ornithine (M00028)
* Adenine ribonucleotide biosynthesis, IMP => ADP,ATP (M00049)
* Guanine ribonucleotide biosynthesis, IMP => GDP,GTP (M00050)
* Pyrimidine ribonucleotide biosynthesis, UMP => UDP/UTP,CDP/CTP (M00052)
* Cytochrome c oxidase, cbb3-type (M00156)
* Deoxyribonucleotide biosynthesis, ADP/GDP/CDP/UDP => dATP/dGTP/dCTP/dUTP (M00053)
* CMP-KDO biosynthesis, ribulose-5P => CMP-KDO (M00063)
* ADP-LDmanHep biosynthesis, sedoheptulose-7P => ADP-LDmanHep (M00064)
* PRPP biosynthesis, ribose-5P => PRPP (M00005)
* NAD biosynthesis, aspartate => quinolinate => NAD (M00115)
* Pentose phosphate pathway, non-oxidative phase, fructose-6P => ribose-5P (M00007)
* Proline biosynthesis, glutamate => proline (M00015)
* Lysine biosynthesis, succinyl-DAP pathway, aspartate => lysine (M00016)
* Threonine biosynthesis, aspartate => homoserine => threonine (M00018)
* Coenzyme A biosynthesis, pantothenate => CoA (M00120)
* Heme biosynthesis, plants and bacteria, glutamate => heme (M00121)
* Biotin biosynthesis, pimeloyl-ACP/CoA => biotin (M00123)
* Cytochrome bc1 complex respiratory unit (M00151)
* Dissimilatory nitrate reduction, nitrate => ammonia (M00530)
* F-type ATPase, prokaryotes and chloroplasts (M00157)
* Phosphate acetyltransferase-acetate kinase pathway, acetyl-CoA => acetate (M00579)
* Fatty acid biosynthesis, initiation (M00082)
* Fatty acid biosynthesis, elongation (M00083)
* Pyruvate oxidation, pyruvate => acetyl-CoA (M00307)
* Phosphatidylethanolamine (PE) biosynthesis, PA => PS => PE (M00093)
* Arginine biosynthesis, ornithine => arginine (M00844)
* Molybdenum cofactor biosynthesis, GTP => molybdenum cofactor (M00880)
* Menaquinone biosynthesis, modified futalosine pathway (M00931)
* Pyrimidine deoxyribonucleotide biosynthesis, UDP => dTTP (M00938)
* UDP-GlcNAc biosynthesis, prokaryotes, Fru-6P => UDP-GlcNAc (M00909)
* UDP-MurNAc biosynthesis, Fru-6P => UDP-MurNAc (M00995)
* GDP-L-Fuc biosynthesis, GDP-Man => GDP-L-Fuc (M01016)
* UDP-ManNAc3NAcA biosynthesis, UDP-GlcNAc => UDP-ManNAc3NAcA (M01035)

## Related pathways
* Glycolysis / Gluconeogenesis; Citrate cycle (TCA cycle); Pentose phosphate pathway; Pentose and glucuronate interconversions; Fructose and mannose metabolism; Galactose metabolism; Fatty acid biosynthesis; Secondary bile acid biosynthesis; Ubiquinone and other terpenoid-quinone biosynthesis; Oxidative phosphorylation; Arginine biosynthesis; Purine metabolism; Pyrimidine metabolism; Alanine, aspartate and glutamate metabolism; Glycine, serine and threonine metabolism; Monobactam biosynthesis; Cysteine and methionine metabolism; Valine, leucine and isoleucine degradation; Valine, leucine and isoleucine biosynthesis; Lysine biosynthesis; Arginine and proline metabolism; Carbapenem biosynthesis; Phenylalanine, tyrosine and tryptophan biosynthesis; beta-Alanine metabolism; Taurine and hypotaurine metabolism; Selenocompound metabolism; Cyanoamino acid metabolism; D-Amino acid metabolism; Glutathione metabolism; Starch and sucrose metabolism; Amino sugar and nucleotide sugar metabolism; Streptomycin biosynthesis; Lipopolysaccharide biosynthesis; O-Antigen nucleotide sugar biosynthesis; Exopolysaccharide biosynthesis; Peptidoglycan biosynthesis; Teichoic acid biosynthesis; Glycerolipid metabolism; Glycerophospholipid metabolism; Pyruvate metabolism; Glyoxylate and dicarboxylate metabolism; Propanoate metabolism; Butanoate metabolism; One carbon pool by folate; Methane metabolism; Carbon fixation by Calvin cycle; Other carbon fixation pathways; Thiamine metabolism; Riboflavin metabolism; Vitamin B6 metabolism; Nicotinate and nicotinamide metabolism; Pantothenate and CoA biosynthesis; Biotin metabolism; Folate biosynthesis; Porphyrin metabolism; Terpenoid backbone biosynthesis; Nitrogen metabolism; Sulfur metabolism; Biosynthesis of various plant secondary metabolites
